One subsystem of GCA_029023865.1 (dienerlab/2026_strain_course), a genome-scale metabolic model of an organism or community that the file does not name: 11 reactions and 2 genes.

reaction | equation | compartment | EC | gene rule | PMID
L-Aspartate:2-oxoglutarate aminotransferase | 2-Oxoglutarate + L-Aspartate ⇌ L-Glutamate + Oxaloacetate | cytosol | 2.6.1.1, 2.6.1.57, 2.6.1.27 | CP118969_1_550 or CP118969_1_56 | -
L-Tryptophan:2-oxoglutarate aminotransferase | 2-Oxoglutarate + L-Tryptophan ⇌ L-Glutamate + Indolepyruvate | cytosol | 2.6.1.1, 2.6.1.57, 2.6.1.27 | CP118969_1_550 or CP118969_1_56 | -
L-Phenylalanine:2-oxoglutarate aminotransferase | 2-Oxoglutarate + L-Phenylalanine ⇌ L-Glutamate + Phenylpyruvate | cytosol | 2.6.1.1, 2.6.1.57, 2.6.1.27 | CP118969_1_550 or CP118969_1_56 | -
L-Tyrosine:2-oxoglutarate aminotransferase | 2-Oxoglutarate + L-Tyrosine ⇌ L-Glutamate + p-hydroxyphenylpyruvate | cytosol | 2.6.1.1, 2.6.1.57, 2.6.1.27 | CP118969_1_550 or CP118969_1_56 | -
L-Cysteine:2-oxoglutarate aminotransferase | 2-Oxoglutarate + L-Cysteine ⇌ L-Glutamate + Mercaptopyruvate | cytosol | 2.6.1.1, 2.6.1.57, 2.6.1.27 | CP118969_1_550 or CP118969_1_56 | -
L-Cysteate:2-oxoglutarate aminotransferase | 2-Oxoglutarate + L-Cysteate ⇌ L-Glutamate + 3-Sulfopyruvate | cytosol | 2.6.1.1, 2.6.1.57, 2.6.1.27 | CP118969_1_550 or CP118969_1_56 | -
3-Sulfino-L-alanine:2-oxoglutarate aminotransferase | 2-Oxoglutarate + 3-Sulfinoalanine ⇌ L-Glutamate + 3-Sulfinopyruvate | cytosol | 2.6.1.1, 2.6.1.57, 2.6.1.27 | CP118969_1_550 or CP118969_1_56 | -
5-Hydroxy-L-tryptophan:2-oxoglutarate aminotransferase | 2-Oxoglutarate + 5-Hydroxy-L-tryptophan ⇌ L-Glutamate + 5-Hydroxyindolepyruvate | cytosol | 2.6.1.1, 2.6.1.57, 2.6.1.27 | CP118969_1_550 or CP118969_1_56 | -
2-keto-4-methylthiobutyrate transamination | L-Glutamate + 4-methylthio 2-oxobutyrate ⇌ 2-Oxoglutarate + L-Methionine | cytosol | 2.6.1.1, 2.6.1.57, 2.6.1.27 | CP118969_1_550 or CP118969_1_56 | -
L-erythro-4-Hydroxyglutamate:2-oxoglutarate aminotransferase | 2-Oxoglutarate + (2S,4R)-2-amino-4-hydroxypentanedioate ⇌ L-Glutamate + (2R)-2-hydroxy-4-oxopentanedioate | cytosol | 2.6.1.1, 2.6.1.57, 2.6.1.27 | CP118969_1_550 or CP118969_1_56 | -
L-arogenate:2-oxoglutarate aminotransferase | Oxaloacetate + Pretyrosine ⇌ L-Aspartate + Prephenate | cytosol | 2.6.1.1, 2.6.1.57, 2.6.1.27 | CP118969_1_550 or CP118969_1_56 | -

Subsystem: L-phenylalanine degradation VI (Stickland reaction)